A KEGG organism pathway
Organism: Brucella suis ZW043 (Prokaryotes > Bacteria > Alphaproteobacteria > Brucella)
Genes are placed on KEGG's reference pathway by orthology. The organism may not use every step.

## Interactions and regulation (reference wiring, genes placed by orthology)
* Key: -> activation, -| inhibition, => induced expression, =| repressed expression, --- binding, -+- dissociation, ..> indirect effect, -/- lost interaction, ... state change.
* IY71_04620 [iscS] -> sseA
* IY71_04620 [iscS] -> IY71_10280 [tusA]
* IY71_03515 [moaD] --- IY71_11035 [moeB]
* IY71_03515 [moaD] -> IY71_03510 [MOCS2B]
* IY71_04620 [iscS] -> IY71_11035 [moeB]

## Genes
* IY71_04620: cysteine desulfurase [K04487; EC 2.8.1.7]
* sseA (IY71_05235): 3-mercaptopyruvate sulfurtransferase [K01011; EC 2.8.1.1, 2.8.1.2]
* IY71_10280: response regulator SirA [K04085; EC 2.8.1.-]
* IY71_03510: molybdopterin synthase catalytic subunit [K03635; EC 2.8.1.12]
* IY71_04750: molybdenum cofactor biosynthesis protein A [K03639; EC 4.1.99.22]
* IY71_03515: molybdenum cofactor biosynthesis protein MoaD [K03636]
* IY71_11035: thiamine biosynthesis protein ThiF [K21029; EC 2.7.7.80]
* moaC (IY71_05675): molybdenum cofactor biosynthesis protein MoaC [K03637; EC 4.6.1.17]
* IY71_13550: molybdopterin adenylyltransferase [K03831; EC 2.7.7.75]
* IY71_01185: hypothetical protein [K03154]

Name of this pathway: Sulfur relay system - Brucella suis ZW043
KEGG pathway bsw04122
Class: Genetic Information Processing > Folding, sorting and degradation
